Tyrosine metabolism in Acinetobacter baumannii AB 1594 8
Subsystem of AGORA2 Acinetobacter baumannii AB 1594 8, a genome-scale metabolic model of Acinetobacter baumannii AB 1594 8, version 2.01. It holds 9 reactions and 15 genes.

1. 5 carboxymethyl 2 hydroxymuconate delta isomerase (5CM2HMUDI), EC 5.3.3.10
   5-Carboxymethyl-2-hydroxymuconate <-> 5-Carboxy-2-oxohept-3-enedioate  (cytosol)
   Genes: B743_RS0103415

2. Arogenate dehydrogenase (NAD+) (L_AROND), EC 1.3.1.43
   L-Arogenate + NAD+ <-> CO2 + NADH + L-tyrosine  (cytosol)
   Genes: 1221247.3.3568_23.peg

3. Tyrosine Transaminase (TYRTA), EC 2.6.1.1, 2.6.1.5, 2.6.1.57, 2.6.1.9
   2-Oxoglutarate + L-tyrosine <-> 3-(4-hydroxyphenyl)pyruvate + L-glutamate  (cytosol)
   Genes: 1221247.3.1768_21.peg or 1221247.3.1859_21.peg or 1221247.3.2259_21.peg or 1221247.3.2714_21.peg or 1221247.3.2730_21.peg or 1221247.3.2949_16.peg or 1221247.3.3548_21.peg or 1221247.3.41_20.peg or 1221247.3.895_21.peg or 1221247.3.896_21.peg

4. 4-Hydroxyphenylpyruvate:Oxygen Oxidoreductase (34HPPOR), EC 1.13.11.27
   3-(4-hydroxyphenyl)pyruvate + O2 -> CO2 + homogentisate  (cytosol)
   Genes: B743_RS0113685

5. indolepyruvate ferredoxin oxidoreductase (hydroxyphenylpyvurate) (IOR3), EC 1.2.7.8
   3-(4-hydroxyphenyl)pyruvate + CoA + Oxidized ferredoxin + H+ <-> CO2 + Reduced ferredoxin + 4-Hydroxyphenylacetyl-CoA  (cytosol)

6. phenylacetate-CoA ligase (hydroxyphenylacetate) (PACCOAL2r), EC 6.2.1.-
   4-hydroxyphenylacetate + ATP + CoA <-> AMP + 4-Hydroxyphenylacetyl-CoA + Diphosphate  (cytosol)

7. prephenate dehydrogenase (PPND), EC 1.3.1.12
   NAD+ + Prephenate -> 3-(4-hydroxyphenyl)pyruvate + CO2 + NADH  (cytosol)
   Genes: 1221247.3.3568_23.peg

8. PrephenateNADP+ oxidoreductase(decarboxylating) (PPND2), EC 1.3.1.13
   NADP+ + Prephenate -> 3-(4-hydroxyphenyl)pyruvate + CO2 + NADPH  (cytosol)
   Genes: B743_RS0118770

9. Tyramine:Oxygen Oxidoreductase (Deaminating) (Flavin-Containing) (Cytosol) (TYROXDAc), EC 1.4.3.21, 1.4.3.4, 1.4.9.2, 1.4.99.4
   H2O + O2 + Tyramine -> (4-hydroxyphenyl)acetaldehyde + Hydrogen peroxide + Ammonium  (cytosol)
   Genes: B743_RS0110645

Genes: B743_RS0113685, B743_RS0103415, 1221247.3.3568_23.peg, B743_RS0118770, B743_RS0110645, 1221247.3.1768_21.peg, 1221247.3.1859_21.peg, 1221247.3.2259_21.peg, 1221247.3.2714_21.peg, 1221247.3.2730_21.peg, 1221247.3.2949_16.peg, 1221247.3.3548_21.peg, 1221247.3.41_20.peg, 1221247.3.895_21.peg, 1221247.3.896_21.peg